CA1 (SystemsBioinformatics/pub-data): Lipopolysaccharide Biosynthesis / Recycling
Organism: Lactiplantibacillus plantarum WCFS1
46 reactions and 9 genes.
The model file names no subsystems; reactions are grouped by the subsystem or pathway that their identifiers have in BiGG, VMH, KEGG or MetaCyc, so a group may be only a fragment of its pathway.

reaction | equation | compartment | EC | gene rule | PMID
3-deoxy -D-manno-octulosonic -acid 8-phosphate synthase | H2O + D-Arabinose 5-phosphate + Phosphoenolpyruvate => Phosphate + 3-Deoxy-D-manno-octulosonate 8-phosphate | cytosol | 2.5.1.55 | - | -
3-deoxy-manno-octulosonate-8-phosphatase | H2O + 3-Deoxy-D-manno-octulosonate 8-phosphate => Phosphate + 3-Deoxy-D-manno-2-octulosonate | cytosol | 3.1.3.45 | - | -
3-deoxy-manno-octulosonate cytidylyltransferase | CTP + 3-Deoxy-D-manno-2-octulosonate => Diphosphate + CMP-3-deoxy-D-manno-octulosonate | cytosol | 2.7.7.38 | - | -
3-deoxy-D-manno-octulosonic acid transferase | CMP-3-deoxy-D-manno-octulosonate + 2,3,2'3'-Tetrakis(beta-hydroxymyristoyl)-D-glucosaminyl-1,6-beta-D-glucosamine 1,4'-bisphosphate => H+ + CMP + KDO-lipid IV(A) | cytosol | 2.4.99.12 | - | -
3-deoxy-D-manno-octulosonic acid transferase | CMP-3-deoxy-D-manno-octulosonate + KDO-lipid IV(A) => H+ + CMP + KDO(2)-lipid IV(A) | cytosol | 2.4.99.13 | - | -
Endotoxin Synthesis (lauroyl transferase) | Dodecanoyl-ACP (n-C12:0ACP) + KDO(2)-lipid IV(A) => Acyl carrier protein + KDO(2)-lipid IV(A) with laurate | cytosol | 2.3.1.241 | - | -
UDP-N-acetylglucosamine acyltransferase | (R)-3-Hydroxytetradecanoyl-[acyl-carrier protein] + UDP-N-acetyl-D-glucosamine <=> Acyl carrier protein + UDP-3-O-(3-hydroxytetradecanoyl)-N-acetylglucosamine | cytosol | 2.3.1.129 | lp_1629 | -
UDP-3-O-acetylglucosamine deacetylase | H2O + UDP-3-O-(3-hydroxytetradecanoyl)-N-acetylglucosamine => Acetate + UDP-3-O-(3-hydroxytetradecanoyl)-D-glucosamine | cytosol | 3.5.1.108 | - | -
UDP-3-O-(3-hydroxymyristoyl)glucosamine acyltransferase | (R)-3-Hydroxytetradecanoyl-[acyl-carrier protein] + UDP-3-O-(3-hydroxytetradecanoyl)-D-glucosamine => H+ + Acyl carrier protein + UDP-2,3-bis(3-hydroxytetradecanoyl)glucosamine | cytosol | 2.3.1.191 | - | -
Lipid A disaccaride synthase | 2,3-Bis(3-hydroxytetradecanoyl)-beta-D-glucosaminyl 1-phosphate + UDP-2,3-bis(3-hydroxytetradecanoyl)glucosamine => H+ + UDP + Lipid A Disaccharide | cytosol | 2.4.1.182 | - | -
Tetraacyldisaccharide 4'kinase | ATP + Lipid A Disaccharide => ADP + H+ + 2,3,2'3'-Tetrakis(beta-hydroxymyristoyl)-D-glucosaminyl-1,6-beta-D-glucosamine 1,4'-bisphosphate | cytosol | 2.7.1.130 | - | -
UDP-sugar hydrolase | H2O + UDP-2,3-bis(3-hydroxytetradecanoyl)glucosamine => 2 H+ + UMP + 2,3-Bis(3-hydroxytetradecanoyl)-beta-D-glucosaminyl 1-phosphate | cytosol | 3.6.1.54 | - | -
Endotoxin Synthesis (myristoyl transferase) | Myristoyl-ACP (n-C14:0ACP) + KDO(2)-lipid IV(A) with laurate => Acyl carrier protein + KDO(2)-lipid (A) | cytosol | 2.3.1.243 | - | -
Heptosyltransferase I (LPS core synthesis) | ADP-L-glycero-D-manno-heptose + KDO(2)-lipid (A) => ADP + H+ + Heptosyl-kdo2-lipidA | cytosol | 2.4 | - | -
Heptosyltransferase II (LPS core synthesis) | ADP-L-glycero-D-manno-heptose + Heptosyl-kdo2-lipidA => ADP + H+ + Heptosyl-heptosyl-kdo2-lipidA | cytosol | 2 | - | -
LPS heptose kinase I (LPS core synthesis) | ATP + Heptosyl-heptosyl-kdo2-lipidA => ADP + H+ + Phospho-heptosyl-heptosyl-kdo2-lipidA | cytosol | - | - | -
Heptosyltransferase III (LPS core synthesis) | ADP-L-glycero-D-manno-heptose + Phospho-heptosyl-heptosyl-kdo2-lipidA => ADP + H+ + Heptosyl-phospho-heptosyl-heptosyl-kdo2-lipidA | cytosol | - | - | -
LPS heptose kinase II (LPS core synthesis) | ATP + Heptosyl-phospho-heptosyl-heptosyl-kdo2-lipidA => ADP + H+ + Phospho-heptosyl-phospho-heptosyl-heptosyl-kdo2-lipidA | cytosol | - | - | -
3-deoxy-D-manno-octulosonic acid transferase III (LPS core biosynthesis) | Phospho-heptosyl-phospho-heptosyl-heptosyl-kdo2-lipidA + CMP-3-deoxy-D-manno-octulosonate => H+ + CMP + Kdo-phospho-heptosyl-phospho-heptosyl-heptosyl-kdo2-lipidA | cytosol | - | - | -
Rhamnosyltransferase I (LPS core biosynthesis) | Kdo-phospho-heptosyl-phospho-heptosyl-heptosyl-kdo2-lipidA + DTDP-L-rhamnose => H+ + DTDP + Inner core oligosaccharide lipid A (E coli) | cytosol | - | - | -
Glucosyltransferase I (LPS core synthesis) | UDPglucose + Inner core oligosaccharide lipid A (E coli) => H+ + UDP + Glucosyl-inner core oligosaccharide lipid A | cytosol | - | - | -
Galactosyltransferase I (LPS core synthesis) | UDPglucose + Glucosyl-inner core oligosaccharide lipid A => H+ + UDP + Galactosyl-glucosyl-inner core oligosaccharide lipid A | cytosol | - | lp_2658 | -
Glucosyltransferase II (LPS core synthesis) | UDPglucose + Galactosyl-glucosyl-inner core oligosaccharide lipid A => H+ + UDP + Glucosyl-galactosyl-glucosyl-inner core oligosaccharide lipid A | cytosol | - | - | -
Glucosyltransferase III (LPS core synthesis) | UDPglucose + Glucosyl-galactosyl-glucosyl-inner core oligosaccharide lipid A => H+ + UDP + Glucosyl-glucosyl-galactosyl-glucosyl-inner core oligosaccharide lipid A | cytosol | - | - | -
Heptosyltransferase IV (LPS core synthesis) | ADP-L-glycero-D-manno-heptose + Glucosyl-glucosyl-galactosyl-glucosyl-inner core oligosaccharide lipid A => ADP + H+ + Core oligosaccharide lipid A | cytosol | 2.4.1.56 | - | -
Core oligosaccharide lipid A transport via ABC system (periplasm) | ATP [cytosol] + H2O [cytosol] + Core oligosaccharide lipid A [cytosol] => ADP [cytosol] + Phosphate [cytosol] + H+ [cytosol] + Core oligosaccharide lipid A [periplasm] | several | - | lp_3040 or lp_3647 | -
Core oligosaccharide lipid A transport via vector (periplasm to extracellular) | Core oligosaccharide lipid A [periplasm] => Core oligosaccharide lipid A [extracellular space] | several | - | - | -
O16 anitgen (x4) ligase (periplasm) | Core oligosaccharide lipid A + (O16 antigen)x4 undecaprenyl diphosphate => H+ + Undecaprenyl diphosphate + (O16 antigen)x4 core oligosaccharide lipid A | periplasm | - | - | -
O16 antigen (x4) core oligosaccharide lipid A transport (periplasm to extracellular) | (O16 antigen)x4 core oligosaccharide lipid A [periplasm] => (O16 antigen)x4 core oligosaccharide lipid A [extracellular space] | several | - | - | -
Lipid A transport via ABC system (periplasm) | ATP [cytosol] + H2O [cytosol] + KDO(2)-lipid (A) [cytosol] => ADP [cytosol] + Phosphate [cytosol] + H+ [cytosol] + KDO(2)-lipid (A) [periplasm] | several | - | lp_2394 or lp_3040 | -
Phosphoethanolamine transferase (c-C16:1) | KDO(2)-lipid (A) + Phosphatidylethanolamine (dioctadec-11-enoyl, n-C18:1) => 1,2-Diacyl-sn-glycerol (dioctadec-11-enoyl, n-C18:1) + Phosphoethanolamine KDO(2)-lipid (A) | periplasm | - | - | -
Phosphoethanolamine lipid A transport via vector (periplasm to extracellular) | Phosphoethanolamine KDO(2)-lipid (A) [periplasm] => Phosphoethanolamine KDO(2)-lipid (A) [extracellular space] | several | - | - | -
Rhamanosyl-N-acetylglucosamyl-undecaprenyl diphosphate O-acetyltransferase (LPS O16 antigen biosynthesis) | Acetyl-CoA + Rhamanosyl-N-acetylglucosamyl-undecaprenyl diphosphate => Coenzyme A + O-acetyl-rhamanosyl-N-acetylglucosamyl-undecaprenyl diphosphate | cytosol | - | - | -
Glucosyltransferase I (LPS O16 antigen biosynthesis) | UDPglucose + O-acetyl-rhamanosyl-N-acetylglucosamyl-undecaprenyl diphosphate => H+ + UDP + Glucosyl-O-acetyl-rhamanosyl-N-acetylglucosamyl-undecaprenyl diphosphate | cytosol | - | - | -
Galactofuranosyltransferase (LPS O16 antigen biosynthesis) | UDP-D-galacto-1,4-furanose + Glucosyl-O-acetyl-rhamanosyl-N-acetylglucosamyl-undecaprenyl diphosphate => H+ + UDP + Galactofuranosyl-glucosyl-O-acetyl-rhamanosyl-N-acetylglucosamyl-undecaprenyl diphosphate | cytosol | - | - | -
Glucosyltransferase II (LPS O16 antigen biosynthesis) | UDPglucose + Galactofuranosyl-glucosyl-O-acetyl-rhamanosyl-N-acetylglucosamyl-undecaprenyl diphosphate => H+ + UDP + O16 antigen undecaprenyl diphosphate | cytosol | - | - | -
O16 antigen (flippase, cytoplasm to periplasm) | O16 antigen undecaprenyl diphosphate [cytosol] => O16 antigen undecaprenyl diphosphate [periplasm] | several | - | lp_1179 | -
O16 antigen polymerase (periplasm) | 2 O16 antigen undecaprenyl diphosphate => H+ + Undecaprenyl diphosphate + (O16 antigen)x2 undecaprenyl diphosphate | periplasm | - | - | -
O16 antigen polymerase (periplasm) | (O16 antigen)x2 undecaprenyl diphosphate + O16 antigen undecaprenyl diphosphate => H+ + Undecaprenyl diphosphate + (O16 antigen)x3 undecaprenyl diphosphate | periplasm | - | - | -
O16 antigen polymerase (periplasm) | O16 antigen undecaprenyl diphosphate + (O16 antigen)x3 undecaprenyl diphosphate => H+ + Undecaprenyl diphosphate + (O16 antigen)x4 undecaprenyl diphosphate | periplasm | - | - | -
Sedoheptulose 7-phosphate isomerase | Sedoheptulose 7-phosphate => D-Glycero-D-manno-heptose 7-phosphate | cytosol | 5.3.1.28 | lp_3559 | -
D-glycero-D-manno-heptose 7-phosphate kinase | ATP + D-Glycero-D-manno-heptose 7-phosphate => ADP + H+ + D-Glycero-D-manno-heptose 1,7-bisphosphate | cytosol | - | lp_0267 | -
D-glycero-D-manno-heptose 1,7-bisphosphate phosphatase | H2O + D-Glycero-D-manno-heptose 1,7-bisphosphate => Phosphate + D-Glycero-D-manno-heptose 1-phosphate | cytosol | - | - | -
D-glycero-D-manno-hepose 1-phosphate adenyltransferase | ATP + H+ + D-Glycero-D-manno-heptose 1-phosphate => Diphosphate + ADP-D-glycero-D-manno-heptose | cytosol | 2.7.7.70 | lp_0267 | -
ADP-D-glycero-D-manno-heptose epimerase | ADP-D-glycero-D-manno-heptose => ADP-L-glycero-D-manno-heptose | cytosol | 5.1.3.20 | lp_1200 | -
Undecaprenyl phosphate transport (cytoplasm to periplasm) | Undecaprenyl phosphate [periplasm] => Undecaprenyl phosphate [cytosol] | several | - | - | -